Path2Models BMID000000141218: genome-scale metabolic model of Burkholderia cenocepacia (strain AU 1054)
Generated automatically from KEGG and MetaCyc with the SuBliMinaL Toolbox for the Path2Models project (PMID 24180668). The file also holds 2325 placeholder transport steps without genes, one for each metabolite, which are not listed.

The model has 2403 reactions, 4587 metabolites and 2450 genes. Metabolites by compartment: intracellular 2277, extracellular 2277, biomass 33.
The model assigns no subsystems; reactions are grouped by the KEGG pathway of their KEGG reaction, so a group may be only a fragment of its pathway. Arrows are two-way because the pipeline did not curate directions.

Subsystems (reactions, genes):
- Reactions with no subsystem: 887, 826
- Purine metabolism: 104, 135
- Arginine and proline metabolism: 71, 161
- Pyrimidine metabolism: 69, 87
- Porphyrin and chlorophyll metabolism: 56, 74
- Fatty acid biosynthesis: 45, 31
- Pyruvate metabolism: 44, 115
- Glycine, serine and threonine metabolism: 43, 93
- Glycolysis / Gluconeogenesis: 41, 98
- Glyoxylate and dicarboxylate metabolism: 38, 126
- Fatty acid degradation: 36, 95
- Cysteine and methionine metabolism: 36, 51
- Tyrosine metabolism: 35, 63
- Amino sugar and nucleotide sugar metabolism: 34, 61
- Valine, leucine and isoleucine degradation: 33, 66
- Alanine, aspartate and glutamate metabolism: 33, 81
- Phenylalanine metabolism: 33, 101
- Phenylalanine, tyrosine and tryptophan biosynthesis: 32, 53
- Methane metabolism: 31, 88
- Carbon fixation pathways in prokaryotes: 30, 107
- Pentose phosphate pathway: 29, 55
- Benzoate degradation: 28, 92
- Tryptophan metabolism: 27, 70
- Butanoate metabolism: 27, 84
- Folate biosynthesis: 27, 27
- Citrate cycle (TCA cycle): 26, 57
- Starch and sucrose metabolism: 26, 40
- Propanoate metabolism: 26, 53
- Ubiquinone and other terpenoid-quinone biosynthesis: 26, 30
- Aminoacyl-tRNA biosynthesis: 26, 55
- Fatty acid elongation: 25, 39
- One carbon pool by folate: 25, 29
- Glycerophospholipid metabolism: 25, 45
- Nicotinate and nicotinamide metabolism: 25, 37
- Pantothenate and CoA biosynthesis: 24, 65
- Valine, leucine and isoleucine biosynthesis: 24, 43
- Fructose and mannose metabolism: 22, 32
- Chlorocyclohexane and chlorobenzene degradation: 21, 29
- Xylene degradation: 21, 33
- Glutathione metabolism: 20, 59
- Histidine metabolism: 20, 50
- Carbon fixation in photosynthetic organisms: 19, 36
- Terpenoid backbone biosynthesis: 19, 29
- Lipopolysaccharide biosynthesis: 18, 28
- Vitamin B6 metabolism: 18, 19
- Inositol phosphate metabolism: 17, 30
- Nitrogen metabolism: 17, 45
- Lysine biosynthesis: 17, 50
- Toluene degradation: 17, 26
- Biotin metabolism: 17, 24
- Galactose metabolism: 16, 22
- Ascorbate and aldarate metabolism: 16, 29
- beta-Alanine metabolism: 15, 38
- Chloroalkane and chloroalkene degradation: 15, 28
- Fluorobenzoate degradation: 15, 14
- Lysine degradation: 14, 45
- Aminobenzoate degradation: 14, 32
- Sulfur metabolism: 14, 26
- Cyanoamino acid metabolism: 14, 26
- Peptidoglycan biosynthesis: 14, 24
- Riboflavin metabolism: 14, 39
- Glycerolipid metabolism: 13, 29
- Pentose and glucuronate interconversions: 11, 30
- Biosynthesis of unsaturated fatty acids: 11, 25
- Styrene degradation: 11, 35
- Thiamine metabolism: 11, 16
- Dioxin degradation: 10, 32
- Selenocompound metabolism: 9, 17
- Streptomycin biosynthesis: 9, 21
- alpha-Linolenic acid metabolism: 9, 19
- Limonene and pinene degradation: 9, 10
- Taurine and hypotaurine metabolism: 8, 23
- Phenylpropanoid biosynthesis: 8, 8
- D-Glutamine and D-glutamate metabolism: 7, 26
- Atrazine degradation: 6, 11
- Phosphonate and phosphinate metabolism: 6, 12
- Naphthalene degradation: 6, 7
- Sesquiterpenoid and triterpenoid biosynthesis: 6, 8
- Steroid degradation: 6, 1
- Synthesis and degradation of ketone bodies: 5, 18
- Geraniol degradation: 5, 7
- C5-Branched dibasic acid metabolism: 5, 14
- Tropane, piperidine and pyridine alkaloid biosynthesis: 5, 11
- Caprolactam degradation: 5, 12
- Carotenoid biosynthesis: 5, 7
- Polyketide sugar unit biosynthesis: 4, 14
- Arachidonic acid metabolism: 4, 12
- Sphingolipid metabolism: 4, 2
- Lipoic acid metabolism: 4, 3
- Glucosinolate biosynthesis: 3, 5
- Isoquinoline alkaloid biosynthesis: 3, 8
- Polycyclic aromatic hydrocarbon degradation: 3, 7
- D-Arginine and D-ornithine metabolism: 3, 1
- D-Alanine metabolism: 3, 7
- Butirosin and neomycin biosynthesis: 3, 19
- Nitrotoluene degradation: 3, 2
- Steroid biosynthesis: 3, 4
- Retinol metabolism: 3, 6
- Flavonoid biosynthesis: 3, 1
- Biosynthesis of siderophore group nonribosomal peptides: 2, 4
- Penicillin and cephalosporin biosynthesis: 2, 5
- Novobiocin biosynthesis: 2, 6
- Ethylbenzene degradation: 2, 7
- Ether lipid metabolism: 2, 6
- Glycosphingolipid biosynthesis - ganglio series: 2, 1
- Glycosaminoglycan degradation: 2, 1
- Benzoxazinoid biosynthesis: 1, 3
- Biosynthesis of vancomycin group antibiotics: 1, 5
- Tetracycline biosynthesis: 1, 4
- Aflatoxin biosynthesis: 1, 4
- Biosynthesis of type II polyketide products: 1, 13
- Zeatin biosynthesis: 1, 1
- Biosynthesis of ansamycins: 1, 5
- Bisphenol degradation: 1, 1
- Drug metabolism - other enzymes: 1, 1
- Insect hormone biosynthesis: 1, 0
- Linoleic acid metabolism: 1, 5

Biomass reaction BIOMASS_REACTION: glycine + L-tyrosine zwitterion + L-aspartate(1-) + L-lysinium(1+) + L-threonine zwitterion + L-isoleucine zwitterion + L-leucine zwitterion + L-valine zwitterion + L-argininium(1+) + L-asparagine zwitterion + glutamate(1-) + L-glutamine zwitterion + L-proline + L-histidine zwitterion + L-alanine zwitterion + L-serine + L-cysteine zwitterion + L-methionine zwitterion + L-phenylalanine + L-tryptophan zwitterion + AMP + GMP(3-) + CMP + UMP(2-) + dAMP + dGMP(2-) + dCMP(2-) + dTMP + glycogen + ATP => ADP + phosphate + biomass